One subsystem of AGORA2 Clostridioides difficile M68, a genome-scale metabolic model of Clostridioides difficile M68, version 2.01: 15 reactions and 19 genes.

- ATP + 5-Phospho-alpha-D-ribose 1-diphosphate → Diphosphate + 1-(5-Phosphoribosyl)-ATP in the cytosol. ATP phosphoribosyltransferase (EC 2.4.2.17), encoded by 699037.5.1604_2.peg.
- H2O + 1-(5-Phosphoribosyl)-ATP → H+ + Diphosphate + 1-(5-Phosphoribosyl)-AMP in the cytosol. phosphoribosyl-ATP pyrophosphatase (EC 3.6.1.31), encoded by 699037.5.1611_5_4.peg.
- H2O + 1-(5-Phosphoribosyl)-AMP → 1-(5-Phosphoribosyl)-5-[(5-phosphoribosylamino)methylideneamino]imidazole-4-carboxamide in the cytosol. phosphoribosyl-AMP cyclohydrolase (EC 3.5.4.19), encoded by 699037.5.1611_5_4.peg.
- 1-(5-Phosphoribosyl)-5-[(5-phosphoribosylamino)methylideneamino]imidazole-4-carboxamide ⇌ 5-[(5-phospho-1-deoxyribulos-1-ylamino)methylideneamino]-1-(5-phosphoribosyl)imidazole-4-carboxamide in the cytosol. 1-(5-phosphoribosyl)-5-[(5-phosphoribosylamino)methylideneamino)imidazole-4-carboxamide isomerase (EC 5.3.1.16), encoded by 699037.5.1609_6.peg.
- L-glutamine + 5-[(5-phospho-1-deoxyribulos-1-ylamino)methylideneamino]-1-(5-phosphoribosyl)imidazole-4-carboxamide → 5-Amino-1-(5-Phospho-D-ribosyl)imidazole-4-carboxamide + D-erythro-1-(Imidazol-4-yl)glycerol 3-phosphate + L-glutamate + H+ in the cytosol. Imidazole-glycerol-3-phosphate synthase (EC 2.4.2.-), encoded by 699037.5.1608_7.peg.
- D-erythro-1-(Imidazol-4-yl)glycerol 3-phosphate → H2O + 3-(Imidazol-4-yl)-2-oxopropyl phosphate in the cytosol. imidazoleglycerol-phosphate dehydratase (EC 4.2.1.19), encoded by 699037.5.1607_8.peg.
- 2-Oxoglutarate + L-Histidinol phosphate ⇌ L-glutamate + 3-(Imidazol-4-yl)-2-oxopropyl phosphate in the cytosol. Histidinol-phosphate aminotransferase (EC 2.6.1.9), encoded by 699037.5.1606_9.peg or 699037.5.2641_9.peg.
- N-Formimidoyl-L-glutamate + H2O + H+ → Formamide + L-glutamate in the cytosol. formimidoylglutamase (EC 3.5.3.8), encoded by CDM68_RS01290 or CDM68_RS04555.
- H2O + L-Histidinol phosphate → L-Histidinol + phosphate in the cytosol. histidinol-phosphatase (EC 3.1.3.15), encoded by 699037.5.1115_11.peg or 699037.5.2319_11.peg or 699037.5.854_11.peg.
- H2O + L-Histidinol + 2 NAD+ → 3 H+ + L-histidine + 2 NADH in the cytosol. histidinol dehydrogenase (EC 1.1.1.23), encoded by 699037.5.1726_15.peg.
- L-histidine → Ammonium + Urocanate in the cytosol. Histidase (EC 4.3.1.3), encoded by WP_003428685.1.
- L-Histidinol + NAD+ ⇌ H+ + L-Histidinal + NADH in the cytosol. L-histidinol:NAD+ oxidoreductase, encoded by (WP_003429995.1 or CDM68_RS08330) or (WP_003429995.1 or CDM68_RS08330).
- H2O + L-Histidinal + NAD+ → 2 H+ + L-histidine + NADH in the cytosol. L-histidinal:NAD+ oxidoreductase, encoded by (CDM68_RS08330 or WP_003429995.1) or (CDM68_RS08330 or WP_003429995.1).
- H2O + imidazole-4-acetaldehyde + NAD+ → 2 H+ + imidazol-4-ylacetate + NADH in the cytosol. Imidazole Acetaldeyde Dehydrogenase (EC 1.2.1.3), encoded by WP_003430481.1 or CDM68_RS11340.
- H2O + N-Formyl-L-aspartate ⇌ L-aspartate + Formate in the cytosol. N-Formyl-L-aspartate amidohydrolase, encoded by CDM68_RS07020.

Genes: 699037.5.1604_2.peg, CDM68_RS01290, CDM68_RS04555, WP_003428685.1, 699037.5.1726_15.peg, WP_003429995.1, CDM68_RS08330, 699037.5.1115_11.peg, 699037.5.2319_11.peg, 699037.5.854_11.peg, 699037.5.1606_9.peg, 699037.5.2641_9.peg, 699037.5.1608_7.peg, 699037.5.1607_8.peg, WP_003430481.1, CDM68_RS11340, CDM68_RS07020, 699037.5.1611_5_4.peg, 699037.5.1609_6.peg

Subsystem: Histidine metabolism